Pathway: Metabolic pathways - Pseudoprevotella muciniphila (part 2 of 4)
KEGG pathway alq01100
Organism: Pseudoprevotella muciniphila (Prokaryotes > Bacteria > Bacteroidota > Pseudoprevotella)
Projected from a reference pathway through KEGG orthologs, so not all of it need apply to this organism.

## Tetrahydrofolate biosynthesis, GTP => THF (module M00126, partly present)
10. From the product of step 8: 6-Hydroxymethyl-7,8-dihydropterin diphosphate <=> Dihydropteroate. 6-Hydroxymethyl-7,8-dihydropterin diphosphate + 4-Aminobenzoate <=> Diphosphate + Dihydropteroate (R03067, EC 2.5.1.15). Catalysed by dihydropteroate synthase: folP.
11. Dihydropteroate <=> Dihydrofolate. ATP + Dihydropteroate + L-Glutamate <=> ADP + Orthophosphate + Dihydrofolate (R02237, EC 6.3.2.12, 6.3.2.17). Catalysed by dihydrofolate synthase / folylpolyglutamate synthase: C7Y71_001870.
12. Dihydrofolate <=> Tetrahydrofolate. Tetrahydrofolate + NAD+ <=> Dihydrofolate + NADH + H+ (R00936, EC 1.5.1.3). Catalysed by dihydrofolate reductase: C7Y71_010640. Alternatively: Tetrahydrofolate + NADP+ <=> Dihydrofolate + NADPH + H+ (R00939, EC 1.5.1.3). Catalysed by dihydrofolate reductase: C7Y71_010640.

## De novo purine biosynthesis, PRPP + glutamine => IMP (module M00048, partly present)
1. 5-Phospho-alpha-D-ribose 1-diphosphate + L-Glutamine <=> 5-Phosphoribosylamine. 5-Phosphoribosylamine + Diphosphate + L-Glutamate <=> L-Glutamine + 5-Phospho-alpha-D-ribose 1-diphosphate + H2O (R01072, EC 2.4.2.14). Catalysed by amidophosphoribosyltransferase: C7Y71_006140.
2. 5-Phosphoribosylamine <=> 5'-Phosphoribosylglycinamide. ATP + 5-Phosphoribosylamine + Glycine <=> ADP + Orthophosphate + 5'-Phosphoribosylglycinamide (R04144, EC 6.3.4.13). Catalysed by phosphoribosylamine---glycine ligase: purD (C7Y71_007630).
3. 5'-Phosphoribosylglycinamide <=> 5'-Phosphoribosyl-N-formylglycinamide. 10-Formyltetrahydrofolate + 5'-Phosphoribosylglycinamide <=> Tetrahydrofolate + 5'-Phosphoribosyl-N-formylglycinamide (R04325, EC 2.1.2.2). Catalysed by phosphoribosylglycinamide formyltransferase 1: C7Y71_009095.
4. 5'-Phosphoribosyl-N-formylglycinamide <=> 2-(Formamido)-N1-(5'-phosphoribosyl)acetamidine. ATP + 5'-Phosphoribosyl-N-formylglycinamide + L-Glutamine + H2O <=> ADP + Orthophosphate + 2-(Formamido)-N1-(5'-phosphoribosyl)acetamidine + L-Glutamate (R04463, EC 6.3.5.3). Catalysed by phosphoribosylformylglycinamidine synthase: C7Y71_009710.
5. 2-(Formamido)-N1-(5'-phosphoribosyl)acetamidine <=> Aminoimidazole ribotide. ATP + 2-(Formamido)-N1-(5'-phosphoribosyl)acetamidine <=> ADP + Orthophosphate + Aminoimidazole ribotide (R04208, EC 6.3.3.1). Catalysed by phosphoribosylformylglycinamidine cyclo-ligase: C7Y71_001460.
6. Aminoimidazole ribotide <=> 5-Carboxyamino-1-(5-phospho-D-ribosyl)imidazole. Reaction R07404. No gene is listed for this step.
7. 5-Carboxyamino-1-(5-phospho-D-ribosyl)imidazole <=> 1-(5-Phospho-D-ribosyl)-5-amino-4-imidazolecarboxylate (R07405, EC 5.4.99.18). Catalysed by 5-(carboxyamino)imidazole ribonucleotide mutase: purE (C7Y71_006530).
8. 1-(5-Phospho-D-ribosyl)-5-amino-4-imidazolecarboxylate <=> 1-(5'-Phosphoribosyl)-5-amino-4-(N-succinocarboxamide)-imidazole. ATP + 1-(5-Phospho-D-ribosyl)-5-amino-4-imidazolecarboxylate + L-Aspartate <=> ADP + Orthophosphate + 1-(5'-Phosphoribosyl)-5-amino-4-(N-succinocarboxamide)-imidazole (R04591, EC 6.3.2.6). Catalysed by phosphoribosylaminoimidazole-succinocarboxamide synthase: C7Y71_011165.
9. 1-(5'-Phosphoribosyl)-5-amino-4-(N-succinocarboxamide)-imidazole <=> 1-(5'-Phosphoribosyl)-5-amino-4-imidazolecarboxamide. 1-(5'-Phosphoribosyl)-5-amino-4-(N-succinocarboxamide)-imidazole <=> Fumarate + 1-(5'-Phosphoribosyl)-5-amino-4-imidazolecarboxamide (R04559, EC 4.3.2.2). Catalysed by adenylosuccinate lyase: C7Y71_011255.
10. 1-(5'-Phosphoribosyl)-5-amino-4-imidazolecarboxamide <=> 1-(5'-Phosphoribosyl)-5-formamido-4-imidazolecarboxamide. 10-Formyltetrahydrofolate + 1-(5'-Phosphoribosyl)-5-amino-4-imidazolecarboxamide <=> Tetrahydrofolate + 1-(5'-Phosphoribosyl)-5-formamido-4-imidazolecarboxamide (R04560, EC 2.1.2.3). Catalysed by phosphoribosylaminoimidazolecarboxamide formyltransferase / IMP cyclohydrolase: C7Y71_000270.
11. 1-(5'-Phosphoribosyl)-5-formamido-4-imidazolecarboxamide <=> IMP. IMP + H2O <=> 1-(5'-Phosphoribosyl)-5-formamido-4-imidazolecarboxamide (R01127, EC 3.5.4.10). Catalysed by phosphoribosylaminoimidazolecarboxamide formyltransferase / IMP cyclohydrolase: C7Y71_000270.

## Reductive pentose phosphate cycle (Calvin cycle) (module M00165, partly present)
1. CO2 + D-Ribulose 1,5-bisphosphate <=> 3-Phospho-D-glycerate. Reaction R00024. No gene is listed for this step.
2. 3-Phospho-D-glycerate <=> 3-Phospho-D-glyceroyl phosphate. Reaction R01512 (pgk), as in step 4 of module M00003.
3. 3-Phospho-D-glyceroyl phosphate <=> D-Glyceraldehyde 3-phosphate. Reaction R01061 (gap), as in step 5 of module M00003.
4. D-Glyceraldehyde 3-phosphate <=> Glycerone phosphate. Reaction R01015 (C7Y71_001650), as in step 6 of module M00003.
5. D-Glyceraldehyde 3-phosphate + Glycerone phosphate <=> D-Fructose 1,6-bisphosphate. Reaction R01068 (C7Y71_001745), as in step 7 of module M00003.
6. D-Fructose 1,6-bisphosphate <=> D-Fructose 6-phosphate. Reaction R00762 (C7Y71_002290), as in step 8 of module M00003.
7. D-Fructose 6-phosphate + D-Glyceraldehyde 3-phosphate <=> D-Erythrose 4-phosphate + D-Xylulose 5-phosphate (R01067, EC 2.2.1.1). Catalysed by transketolase: C7Y71_000810.
8. D-Erythrose 4-phosphate + Glycerone phosphate <=> Sedoheptulose 1,7-bisphosphate. Sedoheptulose 1,7-bisphosphate <=> Glycerone phosphate + D-Erythrose 4-phosphate (R01829, EC 4.1.2.13). Catalysed by fructose-bisphosphate aldolase, class II: C7Y71_001745.
9. From the product of step 7: D-Erythrose 4-phosphate + D-Fructose 6-phosphate <=> Sedoheptulose 7-phosphate + D-Glyceraldehyde 3-phosphate. Reaction R08575. No gene is listed for this step.
10. From the product of step 8: Sedoheptulose 1,7-bisphosphate <=> Sedoheptulose 7-phosphate. Reaction R01845. No gene is listed for this step.
11. Sedoheptulose 7-phosphate + D-Glyceraldehyde 3-phosphate <=> D-Ribose 5-phosphate + D-Xylulose 5-phosphate (R01641, EC 2.2.1.1). Catalysed by transketolase: C7Y71_000810.
12. D-Ribose 5-phosphate <=> D-Ribulose 5-phosphate (R01056, EC 5.3.1.6). Catalysed by ribose 5-phosphate isomerase B: rpiB (C7Y71_000805).
13. From the product of step 11: D-Xylulose 5-phosphate <=> D-Ribulose 5-phosphate. D-Ribulose 5-phosphate <=> D-Xylulose 5-phosphate (R01529, EC 5.1.3.1). Catalysed by ribulose-phosphate 3-epimerase: rpe (C7Y71_011080).
14. D-Ribulose 5-phosphate <=> D-Ribulose 1,5-bisphosphate. Reaction R01523. No gene is listed for this step.

## KDO2-lipid A biosynthesis, Raetz pathway, LpxL-LpxM type (module M00060, partly present)
1. UDP-N-acetyl-alpha-D-glucosamine <=> UDP-3-O-(3-hydroxytetradecanoyl)-N-acetylglucosamine. (3R)-3-Hydroxytetradecanoyl-[acyl-carrier protein] + UDP-N-acetyl-alpha-D-glucosamine <=> Acyl-carrier protein + UDP-3-O-(3-hydroxytetradecanoyl)-N-acetylglucosamine (R04567, EC 2.3.1.129). Catalysed by UDP-N-acetylglucosamine acyltransferase: C7Y71_011140.
2. UDP-3-O-(3-hydroxytetradecanoyl)-N-acetylglucosamine <=> UDP-3-O-(3-hydroxytetradecanoyl)-D-glucosamine. UDP-3-O-(3-hydroxytetradecanoyl)-N-acetylglucosamine + H2O <=> UDP-3-O-(3-hydroxytetradecanoyl)-D-glucosamine + Acetate (R04587, EC 3.5.1.108). Catalysed by UDP-3-O-[3-hydroxymyristoyl] N-acetylglucosamine deacetylase / 3-hydroxyacyl-[acyl-carrier-protein] dehydratase: C7Y71_011135.
3. UDP-3-O-(3-hydroxytetradecanoyl)-D-glucosamine <=> UDP-2,3-bis(3-hydroxytetradecanoyl)glucosamine. UDP-3-O-(3-hydroxytetradecanoyl)-D-glucosamine + (3R)-3-Hydroxytetradecanoyl-[acyl-carrier protein] <=> UDP-2,3-bis(3-hydroxytetradecanoyl)glucosamine + Acyl-carrier protein (R04550, EC 2.3.1.191). Catalysed by UDP-3-O-[3-hydroxymyristoyl] glucosamine N-acyltransferase: lpxD (C7Y71_011130).
4. UDP-2,3-bis(3-hydroxytetradecanoyl)glucosamine <=> Lipid X. UDP-2,3-bis(3-hydroxytetradecanoyl)glucosamine + H2O <=> UMP + Lipid X (R04549, EC 3.6.1.54). Catalysed by UDP-2,3-diacylglucosamine hydrolase: C7Y71_004820.
5. UDP-2,3-bis(3-hydroxytetradecanoyl)glucosamine + Lipid X <=> Lipid A disaccharide. UDP-2,3-bis(3-hydroxytetradecanoyl)glucosamine + Lipid X <=> UDP + Lipid A disaccharide (R04606, EC 2.4.1.182). Catalysed by lipid-A-disaccharide synthase: lpxB (C7Y71_005260).
6. Lipid A disaccharide <=> 2,3,2'3'-Tetrakis(3-hydroxytetradecanoyl)-D-glucosaminyl-1,6-beta-D-glucosamine 1,4'-bisphosphate. ATP + Lipid A disaccharide <=> ADP + 2,3,2'3'-Tetrakis(3-hydroxytetradecanoyl)-D-glucosaminyl-1,6-beta-D-glucosamine 1,4'-bisphosphate (R04657, EC 2.7.1.130). Catalysed by tetraacyldisaccharide 4'-kinase: lpxK (C7Y71_005185).
7. 2,3,2'3'-Tetrakis(3-hydroxytetradecanoyl)-D-glucosaminyl-1,6-beta-D-glucosamine 1,4'-bisphosphate <=> 3-Deoxy-D-manno-octulosonyl-lipid IV(A). 2,3,2'3'-Tetrakis(3-hydroxytetradecanoyl)-D-glucosaminyl-1,6-beta-D-glucosamine 1,4'-bisphosphate + CMP-3-deoxy-D-manno-octulosonate <=> 3-Deoxy-D-manno-octulosonyl-lipid IV(A) + CMP (R04658, EC 2.4.99.12). Catalysed by 3-deoxy-D-manno-octulosonic-acid transferase: C7Y71_007010.
8. 3-Deoxy-D-manno-octulosonyl-lipid IV(A) <=> KDO2-lipid IVA. 3-Deoxy-D-manno-octulosonyl-lipid IV(A) + CMP-3-deoxy-D-manno-octulosonate <=> KDO2-lipid IVA + CMP (R05074, EC 2.4.99.13). Catalysed by 3-deoxy-D-manno-octulosonic-acid transferase: C7Y71_007010.
9. KDO2-lipid IVA <=> Lauroyl-KDO2-lipid IV(A). Dodecanoyl-[acyl-carrier protein] + KDO2-lipid IVA <=> Lauroyl-KDO2-lipid IV(A) + Acyl-carrier protein (R05146, EC 2.3.1.241). Catalysed by Kdo2-lipid IVA lauroyltransferase/acyltransferase: C7Y71_006495.
10. Lauroyl-KDO2-lipid IV(A) <=> KDO2-lipid A. Reaction R05075. No gene is listed for this step.

## Glycolysis (Embden-Meyerhof pathway), glucose => pyruvate (module M00001, partly present)
1. alpha-D-Glucose <=> alpha-D-Glucose 6-phosphate. ATP + alpha-D-Glucose <=> ADP + alpha-D-Glucose 6-phosphate (R01786, EC 2.7.1.2). Catalysed by glucokinase: C7Y71_002280.
2. alpha-D-Glucose 6-phosphate <=> D-Fructose 6-phosphate (R13199, EC 5.3.1.9). Catalysed by glucose-6-phosphate isomerase: C7Y71_011660.
3. D-Fructose 6-phosphate <=> D-Fructose 1,6-bisphosphate. ATP + D-Fructose 6-phosphate <=> ADP + D-Fructose 1,6-bisphosphate (R00756, EC 2.7.1.11). Catalysed by 6-phosphofructokinase 1: pfkA (C7Y71_001675).
4. D-Fructose 1,6-bisphosphate <=> Glycerone phosphate + D-Glyceraldehyde 3-phosphate. Reaction R01068 (C7Y71_001745), as in step 7 of module M00003.
5. Glycerone phosphate <=> D-Glyceraldehyde 3-phosphate. Reaction R01015 (C7Y71_001650), as in step 6 of module M00003.
6. D-Glyceraldehyde 3-phosphate <=> 3-Phospho-D-glyceroyl phosphate. Reaction R01061 (gap), as in step 5 of module M00003.
7. 3-Phospho-D-glyceroyl phosphate <=> 3-Phospho-D-glycerate. Reaction R01512 (pgk), as in step 4 of module M00003.
8. 3-Phospho-D-glycerate <=> 2-Phospho-D-glycerate. Reaction R01518 (C7Y71_008435), as in step 3 of module M00003.
9. 2-Phospho-D-glycerate <=> Phosphoenolpyruvate. Reaction R00658 (C7Y71_005370), as in step 2 of module M00003.
10. Phosphoenolpyruvate <=> Pyruvate. Reaction R00200. No gene is listed for this step.

## Citrate cycle (TCA cycle, Krebs cycle) (module M00009, partly present)
1. Acetyl-CoA + Oxaloacetate <=> Citrate. Citrate + CoA <=> Acetyl-CoA + H2O + Oxaloacetate (R00351, EC 2.3.3.5). Catalysed by 2-methylcitrate synthase: C7Y71_009005.
2. Citrate <=> Isocitrate. Reaction R01325 then R01900 or R01324. No gene is listed for this step.
3. Isocitrate <=> 2-Oxoglutarate. Isocitrate + NADP+ <=> Oxalosuccinate + NADPH + H+ (R01899, EC 1.1.1.42). Catalysed by isocitrate dehydrogenase: C7Y71_009010. Then: Oxalosuccinate <=> 2-Oxoglutarate + CO2 (R00268, EC 1.1.1.42). Catalysed by isocitrate dehydrogenase: C7Y71_009010. Alternatively: Isocitrate + NADP+ <=> 2-Oxoglutarate + CO2 + NADPH + H+ (R00267, EC 1.1.1.42). Catalysed by isocitrate dehydrogenase: C7Y71_009010.
4. 2-Oxoglutarate + Enzyme N6-(lipoyl)lysine => [Dihydrolipoyllysine-residue succinyltransferase] S-succinyldihydrolipoyllysine. Reaction R00621 then R03316 or R01700. No gene is listed for this step.
5. [Dihydrolipoyllysine-residue succinyltransferase] S-succinyldihydrolipoyllysine => Succinyl-CoA + Enzyme N6-(dihydrolipoyl)lysine. Reaction R02570. No gene is listed for this step.
6. Enzyme N6-(dihydrolipoyl)lysine <=> Enzyme N6-(lipoyl)lysine. Reaction R07618 (lpdA), as in step 4 of module M00307.
  Alternative to steps 4-5: 2-Oxoglutarate <=> Succinyl-CoA. 2 Reduced ferredoxin + Succinyl-CoA + CO2 + 2 H+ <=> 2 Oxidized ferredoxin + 2-Oxoglutarate + CoA (R01197, EC 1.2.7.11, 1.2.7.3). Catalysed by 2-oxoglutarate/2-oxoacid ferredoxin oxidoreductase subunit alpha: vorB; 2-oxoglutarate/2-oxoacid ferredoxin oxidoreductase subunit beta: C7Y71_011775; 2-oxoglutarate ferredoxin oxidoreductase subunit delta: C7Y71_011790; 2-oxoglutarate ferredoxin oxidoreductase subunit gamma: C7Y71_011770.
7. Succinyl-CoA <=> Succinate. Reaction R00405 or R00432 or R00727 or R10343. No gene is listed for this step.
8. Succinate <=> Fumarate. Quinone + Succinate <=> Hydroquinone + Fumarate (R02164, EC 1.3.5.1). Catalysed by succinate dehydrogenase flavoprotein subunit: C7Y71_006475; succinate dehydrogenase iron-sulfur subunit: C7Y71_006470; succinate dehydrogenase cytochrome b subunit: C7Y71_006480.
9. Fumarate <=> (S)-Malate. (S)-Malate <=> Fumarate + H2O (R01082, EC 4.2.1.2). Catalysed by fumarate hydratase, class I: C7Y71_011490.
10. (S)-Malate <=> Oxaloacetate. (S)-Malate + NAD+ <=> Oxaloacetate + NADH + H+ (R00342, EC 1.1.1.37). Catalysed by malate dehydrogenase: C7Y71_008050.

## Deoxyribonucleotide biosynthesis, ADP/GDP/CDP/UDP => dATP/dGTP/dCTP/dUTP (module M00053, partly present)
1. ADP <=> dADP. dADP + Thioredoxin disulfide + H2O <=> Thioredoxin + ADP (R02017, EC 1.17.4.1). Catalysed by ribonucleoside-diphosphate reductase alpha chain: C7Y71_010955.
2. dADP <=> dATP. ATP + dADP <=> ADP + dATP (R01137, EC 2.7.4.6). Catalysed by nucleoside-diphosphate kinase: C7Y71_000280.
3. New starting compound: GDP <=> dGDP. dGDP + Thioredoxin disulfide + H2O <=> GDP + Thioredoxin (R02019, EC 1.17.4.1). Catalysed by ribonucleoside-diphosphate reductase alpha chain: C7Y71_010955.
4. dGDP <=> dGTP. ATP + dGDP <=> ADP + dGTP (R01857, EC 2.7.4.6). Catalysed by nucleoside-diphosphate kinase: C7Y71_000280.
5. New starting compound: CDP <=> dCDP. dCDP + Thioredoxin disulfide + H2O <=> Thioredoxin + CDP (R02024, EC 1.17.4.1). Catalysed by ribonucleoside-diphosphate reductase alpha chain: C7Y71_010955.
6. dCDP <=> dCTP. ATP + dCDP <=> ADP + dCTP (R02326, EC 2.7.4.6). Catalysed by nucleoside-diphosphate kinase: C7Y71_000280.
7. New starting compound: UDP <=> dUDP. dUDP + Thioredoxin disulfide + H2O <=> Thioredoxin + UDP (R02018, EC 1.17.4.1). Catalysed by ribonucleoside-diphosphate reductase alpha chain: C7Y71_010955.
8. dUDP <=> dUTP. ATP + dUDP <=> ADP + dUTP (R02331, EC 2.7.4.6). Catalysed by nucleoside-diphosphate kinase: C7Y71_000280.

## Menaquinone biosynthesis, chorismate (+ polyprenyl-PP) => menaquinol (module M00116, partly present)
1. Chorismate <=> Isochorismate (R01717, EC 5.4.4.2). Catalysed by isochorismate synthase: C7Y71_001875.
2. Isochorismate <=> 2-Succinyl-5-enolpyruvyl-6-hydroxy-3-cyclohexene-1-carboxylate. Isochorismate + 2-Oxoglutarate <=> 2-Succinyl-5-enolpyruvyl-6-hydroxy-3-cyclohexene-1-carboxylate + CO2 (R08165, EC 2.2.1.9). Catalysed by 2-succinyl-5-enolpyruvyl-6-hydroxy-3-cyclohexene-1-carboxylate synthase: menD (C7Y71_001880).
3. 2-Succinyl-5-enolpyruvyl-6-hydroxy-3-cyclohexene-1-carboxylate <=> (1R,6R)-6-Hydroxy-2-succinylcyclohexa-2,4-diene-1-carboxylate. Reaction R08166. No gene is listed for this step.
4. (1R,6R)-6-Hydroxy-2-succinylcyclohexa-2,4-diene-1-carboxylate <=> 2-Succinylbenzoate. 2-Succinylbenzoate + H2O <=> (1R,6R)-6-Hydroxy-2-succinylcyclohexa-2,4-diene-1-carboxylate (R04031, EC 4.2.1.113). Catalysed by o-succinylbenzoate synthase: C7Y71_001890.
5. 2-Succinylbenzoate <=> 2-Succinylbenzoyl-CoA. ATP + 2-Succinylbenzoate + CoA <=> AMP + Diphosphate + 2-Succinylbenzoyl-CoA (R04030, EC 6.2.1.26). Catalysed by o-succinylbenzoate---CoA ligase: C7Y71_001895.
6. 2-Succinylbenzoyl-CoA <=> 1,4-Dihydroxy-2-naphthoyl-CoA. 2-Succinylbenzoyl-CoA <=> 1,4-Dihydroxy-2-naphthoyl-CoA + H2O (R07263, EC 4.1.3.36). Catalysed by naphthoate synthase: menB (C7Y71_001885).
7. 1,4-Dihydroxy-2-naphthoyl-CoA <=> 1,4-Dihydroxy-2-naphthoate. Reaction R07262. No gene is listed for this step.
8. 1,4-Dihydroxy-2-naphthoate + all-trans-Polyprenyl diphosphate <=> Demethylmenaquinol. all-trans-Polyprenyl diphosphate + 1,4-Dihydroxy-2-naphthoate <=> Demethylmenaquinol + Diphosphate + CO2 (R10757, EC 2.5.1.74). Catalysed by 1,4-dihydroxy-2-naphthoate polyprenyltransferase: menA (C7Y71_005820).
9. Demethylmenaquinol <=> Menaquinol. Demethylmenaquinol + S-Adenosyl-L-methionine <=> Menaquinol + S-Adenosyl-L-homocysteine (R09736, EC 2.1.1.163). Catalysed by demethylmenaquinone methyltransferase / 2-methoxy-6-polyprenyl-1,4-benzoquinol methylase: ubiE (C7Y71_011005).

## Methionine biosynthesis, aspartate => homoserine => methionine (module M00017, partly present)
1. L-Aspartate <=> 4-Phospho-L-aspartate. Reaction R00480 (C7Y71_003020, C7Y71_008930), as in step 1 of module M00527.
2. 4-Phospho-L-aspartate <=> L-Aspartate 4-semialdehyde. Reaction R02291 (C7Y71_005240), as in step 2 of module M00527.
3. L-Aspartate 4-semialdehyde <=> L-Homoserine. L-Homoserine + NAD+ <=> L-Aspartate 4-semialdehyde + NADH + H+ (R01773, EC 1.1.1.3). Catalysed by bifunctional aspartokinase / homoserine dehydrogenase 1: C7Y71_008930. Alternatively: L-Homoserine + NADP+ <=> L-Aspartate 4-semialdehyde + NADPH + H+ (R01775, EC 1.1.1.3). Catalysed by bifunctional aspartokinase / homoserine dehydrogenase 1: C7Y71_008930.
4. L-Homoserine <=> O-Succinyl-L-homoserine. Succinyl-CoA + L-Homoserine <=> CoA + O-Succinyl-L-homoserine (R01777, EC 2.3.1.46). Catalysed by homoserine O-succinyltransferase/O-acetyltransferase: C7Y71_001635.
5. O-Succinyl-L-homoserine <=> L-Cystathionine. Reaction R03260. No gene is listed for this step.
6. From the product of step 3: L-Homoserine <=> O-Phospho-L-homoserine. Reaction R01771. No gene is listed for this step.
7. O-Phospho-L-homoserine <=> L-Cystathionine. Reaction R13363. No gene is listed for this step.
8. L-Cystathionine <=> L-Homocysteine. L-Cystathionine + H2O <=> L-Homocysteine + Ammonia + Pyruvate (R01286, EC 4.4.1.13). Catalysed by cysteine-S-conjugate beta-lyase: C7Y71_007015.
9. L-Homocysteine <=> L-Methionine. 5-Methyltetrahydrofolate + L-Homocysteine <=> Tetrahydrofolate + L-Methionine (R00946, EC 2.1.1.13). Catalysed by 5-methyltetrahydrofolate--homocysteine methyltransferase: metH (C7Y71_011280).

## C5 isoprenoid biosynthesis, non-mevalonate pathway (module M00096, partly present)
1. D-Glyceraldehyde 3-phosphate + Pyruvate <=> 1-Deoxy-D-xylulose 5-phosphate. Pyruvate + D-Glyceraldehyde 3-phosphate <=> 1-Deoxy-D-xylulose 5-phosphate + CO2 (R05636, EC 2.2.1.7). Catalysed by 1-deoxy-D-xylulose-5-phosphate synthase: dxs (C7Y71_004165).
2. 1-Deoxy-D-xylulose 5-phosphate <=> 2-C-Methyl-D-erythritol 4-phosphate. 2-C-Methyl-D-erythritol 4-phosphate + NADP+ <=> 1-Deoxy-D-xylulose 5-phosphate + NADPH + H+ (R05688, EC 1.1.1.267). Catalysed by 1-deoxy-D-xylulose-5-phosphate reductoisomerase: C7Y71_001145.
3. 2-C-Methyl-D-erythritol 4-phosphate <=> 4-(Cytidine 5'-diphospho)-2-C-methyl-D-erythritol. Reaction R05633. No gene is listed for this step.
4. 4-(Cytidine 5'-diphospho)-2-C-methyl-D-erythritol <=> 2-Phospho-4-(cytidine 5'-diphospho)-2-C-methyl-D-erythritol. 4-(Cytidine 5'-diphospho)-2-C-methyl-D-erythritol + ATP <=> 2-Phospho-4-(cytidine 5'-diphospho)-2-C-methyl-D-erythritol + ADP (R05634, EC 2.7.1.148). Catalysed by 4-diphosphocytidyl-2-C-methyl-D-erythritol kinase: C7Y71_001300.
5. 2-Phospho-4-(cytidine 5'-diphospho)-2-C-methyl-D-erythritol <=> 2-C-Methyl-D-erythritol 2,4-cyclodiphosphate. 2-Phospho-4-(cytidine 5'-diphospho)-2-C-methyl-D-erythritol <=> 2-C-Methyl-D-erythritol 2,4-cyclodiphosphate + CMP (R05637, EC 4.6.1.12). Catalysed by 2-C-methyl-D-erythritol 2,4-cyclodiphosphate synthase: C7Y71_000665.
6. 2-C-Methyl-D-erythritol 2,4-cyclodiphosphate <=> 1-Hydroxy-2-methyl-2-butenyl 4-diphosphate. 2-C-Methyl-D-erythritol 2,4-cyclodiphosphate + 2 Reduced ferredoxin <=> 1-Hydroxy-2-methyl-2-butenyl 4-diphosphate + H2O + 2 Oxidized ferredoxin (R08689, EC 1.17.7.1). Catalysed by (E)-4-hydroxy-3-methylbut-2-enyl-diphosphate synthase: C7Y71_006525. Alternatively: 1-Hydroxy-2-methyl-2-butenyl 4-diphosphate + H2O + Oxidized flavodoxin <=> 2-C-Methyl-D-erythritol 2,4-cyclodiphosphate + Reduced flavodoxin (R10859, EC 1.17.7.3). Catalysed by (E)-4-hydroxy-3-methylbut-2-enyl-diphosphate synthase: C7Y71_006525.
7. 1-Hydroxy-2-methyl-2-butenyl 4-diphosphate <=> Isopentenyl diphosphate. 1-Hydroxy-2-methyl-2-butenyl 4-diphosphate + 2 Reduced ferredoxin + 2 H+ <=> Isopentenyl diphosphate + 2 Oxidized ferredoxin + H2O (R05884, EC 1.17.7.4). Catalysed by 4-hydroxy-3-methylbut-2-en-1-yl diphosphate reductase: C7Y71_008855.
8. Isopentenyl diphosphate <=> Dimethylallyl diphosphate. Reaction R01123. No gene is listed for this step.

## Arginine biosynthesis, glutamate => acetylcitrulline => arginine (module M00845, partly present)
1. L-Glutamate <=> N-Acetyl-L-glutamate. Reaction R00259. No gene is listed for this step.
2. N-Acetyl-L-glutamate <=> N-Acetyl-L-glutamate 5-phosphate. ATP + N-Acetyl-L-glutamate <=> ADP + N-Acetyl-L-glutamate 5-phosphate (R02649, EC 2.7.2.8). Catalysed by acetylglutamate kinase: argB (C7Y71_006070).
3. N-Acetyl-L-glutamate 5-phosphate <=> N-Acetyl-L-glutamate 5-semialdehyde. N-Acetyl-L-glutamate 5-semialdehyde + Orthophosphate + NADP+ <=> N-Acetyl-L-glutamate 5-phosphate + NADPH + H+ (R03443, EC 1.2.1.38). Catalysed by N-acetyl-gamma-glutamyl-phosphate reductase: C7Y71_006045.
4. N-Acetyl-L-glutamate 5-semialdehyde <=> N-Acetylornithine. N-Acetylornithine + 2-Oxoglutarate <=> N-Acetyl-L-glutamate 5-semialdehyde + L-Glutamate (R02283, EC 2.6.1.11). Catalysed by acetylornithine/N-succinyldiaminopimelate aminotransferase: C7Y71_006060.
5. N-Acetylornithine + Carbamoyl phosphate <=> N-Acetyl-L-citrulline. Reaction R07245. No gene is listed for this step.
6. N-Acetyl-L-citrulline <=> L-Citrulline. N-Acetyl-L-citrulline + H2O <=> Acetate + L-Citrulline (R09107, EC 3.5.1.16). Catalysed by acetylornithine deacetylase: C7Y71_006075.
7. L-Citrulline + L-Aspartate <=> N-(L-Arginino)succinate. ATP + L-Citrulline + L-Aspartate <=> AMP + Diphosphate + N-(L-Arginino)succinate (R01954, EC 6.3.4.5). Catalysed by argininosuccinate synthase: C7Y71_006040.
8. N-(L-Arginino)succinate <=> L-Arginine + Fumarate. N-(L-Arginino)succinate <=> Fumarate + L-Arginine (R01086, EC 4.3.2.1). Catalysed by argininosuccinate lyase: argH (C7Y71_006080).

## Shikimate pathway, phosphoenolpyruvate + erythrose-4P => chorismate (module M00022, partly present)
1. Phosphoenolpyruvate + D-Erythrose 4-phosphate <=> 2-Dehydro-3-deoxy-D-arabino-heptonate 7-phosphate. Reaction R01826. No gene is listed for this step.
2. 2-Dehydro-3-deoxy-D-arabino-heptonate 7-phosphate <=> 3-Dehydroquinate. 2-Dehydro-3-deoxy-D-arabino-heptonate 7-phosphate <=> 3-Dehydroquinate + Orthophosphate (R03083, EC 4.2.3.4). Catalysed by 3-dehydroquinate synthase: aroB (C7Y71_004460).
3. 3-Dehydroquinate <=> 3-Dehydroshikimate. 3-Dehydroquinate <=> 3-Dehydroshikimate + H2O (R03084, EC 4.2.1.10). Catalysed by 3-dehydroquinate dehydratase II: aroQ (C7Y71_006150).
4. 3-Dehydroshikimate <=> Shikimate. Reaction R02413. No gene is listed for this step.
5. Shikimate <=> Shikimate 3-phosphate. ATP + Shikimate <=> ADP + Shikimate 3-phosphate (R02412, EC 2.7.1.71). Catalysed by shikimate kinase: C7Y71_007570.
6. Shikimate 3-phosphate <=> 5-O-(1-Carboxyvinyl)-3-phosphoshikimate. Phosphoenolpyruvate + Shikimate 3-phosphate <=> Orthophosphate + 5-O-(1-Carboxyvinyl)-3-phosphoshikimate (R03460, EC 2.5.1.19). Catalysed by 3-phosphoshikimate 1-carboxyvinyltransferase: aroA (C7Y71_006665).
7. 5-O-(1-Carboxyvinyl)-3-phosphoshikimate <=> Chorismate. 5-O-(1-Carboxyvinyl)-3-phosphoshikimate <=> Chorismate + Orthophosphate (R01714, EC 4.2.3.5). Catalysed by chorismate synthase: C7Y71_004950.

## Pyrimidine deoxyribonucleotide biosynthesis, UDP => dTTP (module M00938, partly present)
1. UDP <=> dUDP. Reaction R02018 (C7Y71_010955), as in step 7 of module M00053.
2. dUDP <=> dUTP. Reaction R02331 (C7Y71_000280), as in step 8 of module M00053.
3. dUTP <=> dUMP. dUTP + H2O <=> dUMP + Diphosphate (R02100, EC 3.6.1.23). Catalysed by dUTP diphosphatase: C7Y71_006180.
4. dUMP <=> dTMP. dUMP + 5,10-Methylenetetrahydrofolate <=> Dihydrofolate + dTMP (R02101, EC 2.1.1.45). Catalysed by thymidylate synthase: C7Y71_000205, C7Y71_008525, C7Y71_010645.
5. dTMP <=> dTDP. Reaction R02094. No gene is listed for this step.
6. dTDP <=> dTTP. ATP + dTDP <=> ADP + dTTP (R02093, EC 2.7.4.6). Catalysed by nucleoside-diphosphate kinase: C7Y71_000280.

## Pantothenate biosynthesis, valine/L-aspartate => pantothenate (module M00119, partly present)
1. L-Valine <=> 3-Methyl-2-oxobutanoic acid. Reaction R01214 (C7Y71_010350), as in step 5 of module M00019.
2. 3-Methyl-2-oxobutanoic acid <=> 2-Dehydropantoate. 5,10-Methylenetetrahydrofolate + 3-Methyl-2-oxobutanoic acid + H2O <=> Tetrahydrofolate + 2-Dehydropantoate (R01226, EC 2.1.2.11). Catalysed by 3-methyl-2-oxobutanoate hydroxymethyltransferase: panB (C7Y71_000725).
3. 2-Dehydropantoate <=> (R)-Pantoate. Reaction R02472. No gene is listed for this step.
4. New starting compound: L-Aspartate <=> beta-Alanine. L-Aspartate <=> beta-Alanine + CO2 (R00489, EC 4.1.1.11). Catalysed by aspartate 1-decarboxylase: C7Y71_002380.
5. (R)-Pantoate + beta-Alanine <=> Pantothenate. ATP + (R)-Pantoate + beta-Alanine <=> AMP + Diphosphate + Pantothenate (R02473, EC 6.3.2.1). Catalysed by pantoate--beta-alanine ligase: C7Y71_002375.

## Adenine ribonucleotide degradation, AMP => Urate (module M00958, partly present)
1. AMP <=> IMP. Reaction R00181. No gene is listed for this step.
2. IMP <=> Inosine. IMP + H2O <=> Inosine + Orthophosphate (R01126, EC 3.1.3.5). Catalysed by 5'/3'-nucleotidase: surE (C7Y71_005265).
3. From the substrate of step 1: AMP <=> Adenosine. AMP + H2O <=> Adenosine + Orthophosphate (R00183, EC 3.1.3.5). Catalysed by 5'/3'-nucleotidase: surE.
4. Adenosine <=> Inosine. Adenosine + H2O <=> Inosine + Ammonia (R01560, EC 3.5.4.4). Catalysed by purine-nucleoside/S-methyl-5'-thioadenosine phosphorylase / adenosine deaminase: pgeF (C7Y71_000490).
5. Inosine <=> Hypoxanthine. Inosine + Orthophosphate <=> Hypoxanthine + alpha-D-Ribose 1-phosphate (R01863, EC 2.4.2.1). Catalysed by purine-nucleoside phosphorylase: C7Y71_005190; purine-nucleoside/S-methyl-5'-thioadenosine phosphorylase / adenosine deaminase: pgeF.
6. Hypoxanthine <=> Xanthine. Reaction R01768 or R01769. No gene is listed for this step.
7. Xanthine <=> Urate. Reaction R02103 or R02107. No gene is listed for this step.

## Phenylalanine biosynthesis, chorismate => phenylpyruvate => phenylalanine (module M00024, partly present)
1. Chorismate <=> Prephenate (R01715, EC 5.4.99.5). Catalysed by chorismate mutase: C7Y71_004550.
2. Prephenate <=> Phenylpyruvate. Prephenate <=> Phenylpyruvate + H2O + CO2 (R01373, EC 4.2.1.51, 4.2.1.91). Catalysed by cyclohexadienyl dehydratase: C7Y71_000395; prephenate dehydratase: C7Y71_004540.
3. Phenylpyruvate <=> L-Phenylalanine. L-Phenylalanine + 2-Oxoglutarate <=> Phenylpyruvate + L-Glutamate (R00694, EC 2.6.1.1, 2.6.1.9). Catalysed by aspartate aminotransferase: C7Y71_000220, C7Y71_005045; histidinol-phosphate aminotransferase: hisC.

## C10-C20 isoprenoid biosynthesis, bacteria (module M00364, partly present)
1. Dimethylallyl diphosphate + Isopentenyl diphosphate <=> Geranyl diphosphate. Dimethylallyl diphosphate + Isopentenyl diphosphate <=> Diphosphate + Geranyl diphosphate (R01658, EC 2.5.1.1). Catalysed by geranylgeranyl diphosphate synthase, type II: C7Y71_008875.
2. Geranyl diphosphate + Isopentenyl diphosphate <=> trans,trans-Farnesyl diphosphate. Geranyl diphosphate + Isopentenyl diphosphate <=> Diphosphate + trans,trans-Farnesyl diphosphate (R02003, EC 2.5.1.10). Catalysed by geranylgeranyl diphosphate synthase, type II: C7Y71_008875.
3. trans,trans-Farnesyl diphosphate + Isopentenyl diphosphate <=> Geranylgeranyl diphosphate. trans,trans-Farnesyl diphosphate + Isopentenyl diphosphate <=> Diphosphate + Geranylgeranyl diphosphate (R02061, EC 2.5.1.29). Catalysed by geranylgeranyl diphosphate synthase, type II: C7Y71_008875.

## Methionine degradation (module M00035, partly present)
1. L-Methionine <=> S-Adenosyl-L-methionine. Orthophosphate + Diphosphate + S-Adenosyl-L-methionine <=> ATP + L-Methionine + H2O (R00177, EC 2.5.1.6). Catalysed by S-adenosylmethionine synthetase: C7Y71_006310.
2. S-Adenosyl-L-methionine <=> S-Adenosyl-L-homocysteine. S-Adenosyl-L-methionine + DNA cytosine <=> S-Adenosyl-L-homocysteine + 5-Methylcytosine in DNA (R04858, EC 2.1.1.37). Catalysed by DNA (cytosine-5)-methyltransferase 1: dcm (C7Y71_006185).
3. S-Adenosyl-L-homocysteine <=> L-Homocysteine. S-Adenosyl-L-homocysteine + H2O <=> Adenosine + L-Homocysteine (R00192, EC 3.13.2.1). Catalysed by adenosylhomocysteinase: C7Y71_008255.
4. L-Serine + L-Homocysteine <=> L-Cystathionine. Reaction R01290. No gene is listed for this step.

## C1-unit interconversion, prokaryotes (module M00140, partly present)
1. Tetrahydrofolate <=> 5,10-Methylenetetrahydrofolate. 5,10-Methylenetetrahydrofolate + Glycine + H2O <=> Tetrahydrofolate + L-Serine (R00945, EC 2.1.2.1). Catalysed by glycine hydroxymethyltransferase: C7Y71_010835.
2. 5,10-Methylenetetrahydrofolate <=> 5,10-Methenyltetrahydrofolate. 5,10-Methylenetetrahydrofolate + NADP+ <=> 5,10-Methenyltetrahydrofolate + NADPH (R01220, EC 1.5.1.5). Catalysed by methylenetetrahydrofolate dehydrogenase (NADP+) / methenyltetrahydrofolate cyclohydrolase: folD (C7Y71_002910).
3. 5,10-Methenyltetrahydrofolate <=> 10-Formyltetrahydrofolate. 5,10-Methenyltetrahydrofolate + H2O <=> 10-Formyltetrahydrofolate + H+ (R01655, EC 3.5.4.9). Catalysed by methylenetetrahydrofolate dehydrogenase (NADP+) / methenyltetrahydrofolate cyclohydrolase: folD.
4. 10-Formyltetrahydrofolate <=> Tetrahydrofolate. Reaction R00943. No gene is listed for this step.

## Galactose degradation, Leloir pathway, galactose => alpha-D-glucose-1P (module M00632, partly present)
1. D-Galactose <=> alpha-D-Galactose (R10619, EC 5.1.3.3). Catalysed by aldose 1-epimerase: C7Y71_001725.
2. alpha-D-Galactose <=> alpha-D-Galactose 1-phosphate. ATP + alpha-D-Galactose <=> ADP + alpha-D-Galactose 1-phosphate (R01092, EC 2.7.1.6). Catalysed by galactokinase: galK (C7Y71_001735).
3. alpha-D-Galactose 1-phosphate + UDP-glucose <=> UDP-alpha-D-galactose + D-Glucose 1-phosphate. Reaction R00955. No gene is listed for this step.
4. UDP-alpha-D-galactose <=> UDP-glucose. Reaction R00291 (galE), as in step 1 of module M01004.

## Fatty acid biosynthesis, initiation (module M00082, partly present)
1. Acetyl-CoA <=> Malonyl-CoA. Reaction R00742. No gene is listed for this step.
2. Malonyl-CoA <=> Malonyl-[acyl-carrier protein]. Malonyl-CoA + Acyl-carrier protein <=> CoA + Malonyl-[acyl-carrier protein] (R01626, EC 2.3.1.39). Catalysed by [acyl-carrier-protein] S-malonyltransferase: fabD (C7Y71_002890).
3. From the substrate of step 1: Acetyl-CoA <=> Acetyl-[acyl-carrier protein]. Reaction R01624. No gene is listed for this step.
4. Acetyl-[acyl-carrier protein] + Malonyl-[acyl-carrier protein] <=> Acetoacetyl-[acp]. Acetyl-[acyl-carrier protein] + Malonyl-[acyl-carrier protein] <=> Acetoacetyl-[acp] + CO2 + Acyl-carrier protein (R04355, EC 2.3.1.179). Catalysed by 3-oxoacyl-[acyl-carrier-protein] synthase II: fabF (C7Y71_006355).
  Alternative to steps 3-4: Acetyl-CoA + Malonyl-[acyl-carrier protein] <=> Acetoacetyl-[acp]. Acetyl-CoA + Malonyl-[acyl-carrier protein] <=> Acetoacetyl-[acp] + CoA + CO2 (R10707, EC 2.3.1.180). Catalysed by 3-oxoacyl-[acyl-carrier-protein] synthase III: C7Y71_002785.

## Guanine ribonucleotide degradation, GMP => Urate (module M00959, partly present)
1. GMP <=> Guanosine. GMP + H2O <=> Guanosine + Orthophosphate (R01227, EC 3.1.3.5). Catalysed by 5'/3'-nucleotidase: surE.
2. Guanosine <=> Guanine. Guanosine + Orthophosphate <=> Guanine + alpha-D-Ribose 1-phosphate (R02147, EC 2.4.2.1). Catalysed by purine-nucleoside phosphorylase: C7Y71_005190; purine-nucleoside/S-methyl-5'-thioadenosine phosphorylase / adenosine deaminase: pgeF.
3. Guanine <=> Xanthine. Guanine + H2O <=> Xanthine + Ammonia (R01676, EC 3.5.4.3). Catalysed by guanine deaminase: C7Y71_007180.
4. Xanthine <=> Urate. Reaction R02103 or R02107. No gene is listed for this step.

## Serine biosynthesis, glycerate-3P => serine (module M00020, partly present)
1. 3-Phospho-D-glycerate <=> 3-Phosphonooxypyruvate. 3-Phospho-D-glycerate + NAD+ <=> 3-Phosphonooxypyruvate + NADH + H+ (R01513, EC 1.1.1.95). Catalysed by D-3-phosphoglycerate dehydrogenase / 2-oxoglutarate reductase: C7Y71_001130.
2. 3-Phosphonooxypyruvate <=> O-Phospho-L-serine. O-Phospho-L-serine + 2-Oxoglutarate <=> 3-Phosphonooxypyruvate + L-Glutamate (R04173, EC 2.6.1.52). Catalysed by phosphoserine aminotransferase: serC (C7Y71_001125).
3. O-Phospho-L-serine <=> L-Serine. Reaction R00582. No gene is listed for this step.

## Glycogen degradation, glycogen => glucose-6P (module M00855, partly present)
1. Starch <=> D-Glucose 1-phosphate. Starch + Orthophosphate <=> Amylose + D-Glucose 1-phosphate (R02111, EC 2.4.1.1). Catalysed by glycogen phosphorylase: glgP (C7Y71_001325); 4-alpha-glucanotransferase: C7Y71_000275.
2. D-Glucose 1-phosphate <=> D-Glucose 6-phosphate (R08639, EC 5.4.2.2). Catalysed by phosphoglucomutase: C7Y71_003450.

## Further reactions
  Acetoacetyl-[acp] <=> (3R)-3-Hydroxybutanoyl-[acyl-carrier protein]. (3R)-3-Hydroxybutanoyl-[acyl-carrier protein] + NADP+ <=> Acetoacetyl-[acp] + NADPH + H+ (R04533, EC 1.1.1.100). Catalysed by 3-oxoacyl-[acyl-carrier protein] reductase: fabG (C7Y71_010220).
  (3R)-3-Hydroxybutanoyl-[acyl-carrier protein] <=> But-2-enoyl-[acyl-carrier protein]. (3R)-3-Hydroxybutanoyl-[acyl-carrier protein] <=> But-2-enoyl-[acyl-carrier protein] + H2O (R04428, EC 4.2.1.59). Catalysed by UDP-3-O-[3-hydroxymyristoyl] N-acetylglucosamine deacetylase / 3-hydroxyacyl-[acyl-carrier-protein] dehydratase: C7Y71_011135.
  Butyryl-[acp] + Malonyl-[acyl-carrier protein] <=> 3-Oxohexanoyl-[acp]. Butyryl-[acp] + Malonyl-[acyl-carrier protein] <=> 3-Oxohexanoyl-[acp] + CO2 + Acyl-carrier protein (R04952, EC 2.3.1.179). Catalysed by 3-oxoacyl-[acyl-carrier-protein] synthase II: fabF.
